One subsystem of 210007.7 (emmamglass/PATHGENN), a genome-scale metabolic model of Streptococcus mutans UA159: 7 reactions and 8 genes.
The model file names no subsystems; reactions are grouped by the subsystem or pathway that their identifiers have in BiGG, VMH, KEGG or MetaCyc, so a group may be only a fragment of its pathway.
The model names genes by KEGG entries, such as axy:AXYL_02464. These are probably homologs, not this organism's own genes.

- 2,3-Dihydroxybenzoate + H+ → CO2 + Catechol in the cytosol. 2,3-Dihydroxybenzoate carboxy-lyase (EC 4.1.1.46), encoded by axy:AXYL_02464.
- O2 + Catechol → 2-Hydroxymuconic semialdehyde + H+ in the cytosol. Catechol:oxygen 2,3-oxidoreductase(decyclizing) (EC 1.13.11.2), encoded by ecas:ECBG_01523.
- H2O + 2-Hydroxymuconic semialdehyde → Formate + H+ + Oxopent-4-enoate in the cytosol. 2-Hydroxymuconate-Semialdehyde Formylhydrolase (EC 3.7.1.9), no gene assigned.
- 4-Carboxymuconolactone + H+ → CO2 + 3-oxoadipate-enol-lactone in the cytosol. 4-Carboxymuconolactone carboxy-lyase (EC 4.1.1.44), encoded by smua:SMUFR_0594 or frt:F7308_0288 or rsc:RCFBP_11121.
- 3-oxoadipate-enol-lactone + H2O ⇌ 3-Oxoadipate + H+ in the cytosol. 4-Carboxymethylbut-3-en-4-olide enol-lactonohydrolase (EC 3.1.1.24), encoded by tpyo:X956_01510 or strm:M444_06640.
- 3-Sulfocatechol + H2O + O2 → 2-Hydroxymuconate + 2 H+ + Sulfite in the cytosol. 2,3-dihydroxybenzenesulfonate 2,3-dioxygenase (EC 1.13.11.2), encoded by ecas:ECBG_01523.
- 2-Hydroxymuconate ⇌ 4-Oxalocrotonate in the cytosol. 4-oxalocrotonate tautomerase (EC 5.3.2.-, 5.3.2.6), encoded by smu:SMU_1087.

Genes: axy:AXYL_02464, tpyo:X956_01510, strm:M444_06640, smua:SMUFR_0594, frt:F7308_0288, rsc:RCFBP_11121, ecas:ECBG_01523, smu:SMU_1087

Subsystem: Benzoate degradation